One subsystem of 525326.3 (emmamglass/ProbioticsAndWomensHealth), a genome-scale metabolic model of Lactobacillus paragasseri JV-V03: 3 reactions and 3 genes.
The model file names no subsystems; reactions are grouped by the subsystem or pathway that their identifiers have in BiGG, VMH, KEGG or MetaCyc, so a group may be only a fragment of its pathway.
Identifiers like ppol:X809_04420 are KEGG genes, often of other species, which seem to stand in for this genome's matching genes.

1. D-xylose:NADP+ 1-oxidoreductase, EC 1.1.1.179
   beta-D-Xylose + NADP <=> D-Xylonolactone + NADPH + H+  (cytosol)
   Genes: ppol:X809_04420

2. beta-D-glucuronoside glucuronosohydrolase, EC 3.2.1.31
   Glucuronide + H2O <=> Alcohol + beta-D-Glucuronic acid  (cytosol)
   Genes: lpw:LpgJCM5343_09960

3. GALU, EC 2.7.7.9
   UTP + Glucose-1-phosphate <=> PPi + UDP-glucose  (cytosol)
   Genes: lga:LGAS_0702

Subsystem: Pentose and glucuronate interconversions